Nucleotide Salvage Pathway in an organism or community that the file does not name
Subsystem of iEC042_1314 (pascalaldo/bigg_models_data), a genome-scale metabolic model of an organism or community that the file does not name. It holds 141 reactions and 78 genes.

reaction | equation | compartment | EC | gene rule | PMID
23PDE2pp: 2',3'-cyclic-nucleotide phosphodiesterase (UMP) (periplasm) | H2O + 2',3'-Cyclic UMP => H+ + 3'-UMP | periplasm | 3.1.4.16 | EC042_4694 | -
3NTD2pp: 3'-nucleotidase (UMP) (periplasm) | 3'-UMP + H2O => Uridine + Phosphate | periplasm | 3.1.3.6 | EC042_4694 | -
23PDE4pp: 2',3'-cyclic-nucleotide phosphodiesterase (CMP) (periplasm) | 2',3'-Cyclic CMP + H2O => H+ + 3'-cmp | periplasm | 3.1.4.16 | EC042_4694 | -
3NTD4pp: 3'-nucleotidase (CMP) (periplasm) | H2O + 3'-cmp => Cytidine + Phosphate | periplasm | 3.1.3.6 | EC042_4694 | -
23PDE7pp: 2',3'-cyclic-nucleotide phosphodiesterase (AMP) (periplasm) | 2',3'-Cyclic AMP + H2O => H+ + 3'-AMP | periplasm | 3.1.4.16 | EC042_4694 | -
3NTD7pp: 3'-nucleotidase (AMP) (periplasm) | H2O + 3'-AMP => Adenosine + Phosphate | periplasm | 3.1.3.6 | EC042_4694 | -
23PDE9pp: 2',3'-cyclic-nucleotide phosphodiesterase (GMP) (periplasm) | 2',3'-Cyclic GMP + H2O => 3'-GMP + H+ | periplasm | 3.1.4.16 | EC042_4694 | -
3NTD9pp: 3'-nucleotidase (GMP) (periplasm) | 3'-GMP + H2O => Phosphate + Guanosine | periplasm | 3.1.3.6 | EC042_4694 | -
ADK1: adenylate kinase | AMP + ATP <=> 2 ADP | cytosol | 2.7.4.3 | EC042_0512 | -
ADK3: adentylate kinase (GTP) | AMP + GTP <=> GDP + ADP | cytosol | 2.7.4.10, 2.7.4.4 | EC042_0512 | -
ADNCYC: adenylate cyclase | ATP => Diphosphate + cAMP | cytosol | 4.6.1.1 | EC042_4181 | -
PDE1: 3',5'-cyclic-nucleotide phosphodiesterase | cAMP + H2O => AMP + H+ | cytosol | 3.1.4.17, 3.1.4.53 | EC042_1621 | -
ADPRDP: ADPribose diphosphatase | ADPribose + H2O => alpha-D-Ribose 5-phosphate + AMP + 2 H+ | cytosol | 3.6.1.13 | EC042_3658 or EC042_3325 | -
AMPN: AMP nucleosidase | AMP + H2O => alpha-D-Ribose 5-phosphate + Adenine | cytosol | 3.2.2.4 | EC042_2223 | -
ADD: adenine deaminase | H2O + H+ + Adenine => Hypoxanthine + Ammonium | cytosol | 3.5.4.2 | EC042_4018 | -
HXAND: hypoxanthine dehydrogenase | Hypoxanthine + NAD+ + H2O => H+ + NADH + Xanthine | cytosol | 1.17.1.4 | EC042_3077 and EC042_3078 and EC042_3079 | -
XAND: xanthine dehydrogenase | NAD+ + Xanthine + H2O => NADH + H+ + Urate | cytosol | 1.17.1.4 | EC042_3077 and EC042_3078 and EC042_3079 | -
XPPT: xanthine phosphoribosyltransferase | 5-Phospho-alpha-D-ribose 1-diphosphate + Xanthine => Xanthosine 5'-phosphate + Diphosphate | cytosol | 2.4.2.22, 2.4.2.8 | EC042_0299 | -
NTD10: 5'-nucleotidase (XMP) | Xanthosine 5'-phosphate + H2O => Xanthosine + Phosphate | cytosol | 3.1.3.5 | EC042_2938 | -
XTSNH: Xanthosine hydrolase | H2O + Xanthosine => D-Ribose + Xanthine | cytosol | 3.2.2.1 | EC042_0032 | -
PUNP7: purine nucleoside phosphorylase Xanthosine | Xanthosine + Phosphate <=> alpha-D-Ribose 1-phosphate + Xanthine | cytosol | 2.4.2.-, 2.4.2.1 | xapA | -
PUNP1: purine-nucleoside phosphorylase (Adenosine) | Adenosine + Phosphate <=> alpha-D-Ribose 1-phosphate + Adenine | cytosol | 2.4.2.1 | EC042_4881 | -
ADPT: adenine phosphoribosyltransferase | 5-Phospho-alpha-D-ribose 1-diphosphate + Adenine => AMP + Diphosphate | cytosol | 2.4.2.7, 2.4.2.8 | EC042_0507 | -
PUNP2: purine-nucleoside phosphorylase (Deoxyadenosine) | Phosphate + Deoxyadenosine <=> 2-Deoxy-D-ribose 1-phosphate + Adenine | cytosol | 2.4.2.1 | EC042_4881 | -
DURIPP: deoxyuridine phosphorylase | Deoxyuridine + Phosphate <=> Uracil + 2-Deoxy-D-ribose 1-phosphate | cytosol | 2.4.2.1, 2.4.2.2, 2.4.2.3 | EC042_4879 or EC042_4881 | -
PUNP4: purine-nucleoside phosphorylase (Deoxyguanosine) | Deoxyguanosine + Phosphate <=> Guanine + 2-Deoxy-D-ribose 1-phosphate | cytosol | 2.4.2.1, 2.4.2.4 | EC042_4881 | -
PUNP6: purine-nucleoside phosphorylase (Deoxyinosine) | Deoxyinosine + Phosphate <=> Hypoxanthine + 2-Deoxy-D-ribose 1-phosphate | cytosol | 2.4.2.1, 2.4.2.4 | EC042_4881 | -
TMDPP: thymidine phosphorylase | Thymidine + Phosphate <=> Thymine + 2-Deoxy-D-ribose 1-phosphate | cytosol | 2.4.2.2, 2.4.2.4 | EC042_4879 | -
HXPRT: hypoxanthine phosphoribosyltransferase (Hypoxanthine) | 5-Phospho-alpha-D-ribose 1-diphosphate + Hypoxanthine => IMP + Diphosphate | cytosol | 2.4.2.8 | EC042_0299 or EC042_0124 | -
NTD11: 5'-nucleotidase (IMP) | IMP + H2O => Phosphate + Inosine | cytosol | 3.1.3.5, 3.1.3.99 | EC042_2938 | -
INSH: Inosine hydrolase | H2O + Inosine => Hypoxanthine + D-Ribose | cytosol | 3.2.2.1, 3.2.2.2, 3.2.2.8 | EC042_0032 | -
PUNP5: purine-nucleoside phosphorylase (Inosine) | Phosphate + Inosine <=> Hypoxanthine + alpha-D-Ribose 1-phosphate | cytosol | 2.4.2.1, 2.4.2.15 | EC042_4881 | -
PUNP3: purine-nucleoside phosphorylase (Guanosine) | Guanosine + Phosphate <=> Guanine + alpha-D-Ribose 1-phosphate | cytosol | 2.4.2.1, 2.4.2.15 | EC042_4881 | -
GUAD: guanine deaminase | Guanine + H2O + H+ => Ammonium + Xanthine | cytosol | 3.5.4.3 | EC042_3095 | -
GUAPRT: guanine phosphoribosyltransferase | 5-Phospho-alpha-D-ribose 1-diphosphate + Guanine => Diphosphate + GMP | cytosol | 2.4.2.22, 2.4.2.7, 2.4.2.8 | EC042_0299 or EC042_0124 | -
GK1: guanylate kinase (GMP:ATP) | ATP + GMP <=> GDP + ADP | cytosol | 2.7.4.8 | EC042_3981 | -
NTD9: 5'-nucleotidase (GMP) | H2O + GMP => Guanosine + Phosphate | cytosol | 3.1.3.5 | EC042_2938 | -
GSNK: guanosine kinase | Guanosine + ATP => ADP + GMP + H+ | cytosol | 2.7.1.73 | EC042_0515 | -
PYNP2r: pyrimidine-nucleoside phosphorylase (uracil) | Uridine + Phosphate <=> Uracil + alpha-D-Ribose 1-phosphate | cytosol | 2.4.2.2, 2.4.2.3 | EC042_4211 | -
DURADx: dihydrouracil dehydrogenase (NAD) | NAD+ + 5,6-dihydrouracil <=> Uracil + NADH + H+ | cytosol | 1.3.1.1 | preA and EC042_2378 | -
PYROX: pyrimidine oxygenase | O2 + Uracil + NADH + H+ => Ureidoacrylate peracid + NAD+ | cytosol | - | EC042_1087 and EC042_1082 | -
URACPAH: peroxyureidoacrylate hydrolase | Ureidoacrylate peracid + H2O => Peroxyaminoacrylate + Carbamate + H+ | cytosol | 3.5.1.110 | EC042_1086 | -
CBMD: carbamate deaminase | Carbamate + 2 H+ => Ammonium + CO2 | cytosol | 3.5.1.110, 4.2.1.104 | none (spontaneous) | -
POAACR: peroxyaminoacrylate reductase | NADH + Peroxyaminoacrylate => 3-Aminoacrylate + NAD+ + H2O | cytosol | - | EC042_1085 | -
3AMACHYD: 3-aminoacrylate hydrolase | 3-Aminoacrylate + H2O + H+ => Malonate semialdehyde + Ammonium | cytosol | 3.5.1.- | EC042_1084 | -
MSAR: malonic semialdehyde reductase | Malonate semialdehyde + NADPH + H+ => 3-Hydroxypropanoate + NADP+ | cytosol | 1.1.1.-, 1.1.1.298 | EC042_1083 or EC042_1671 | -
UPPRT: uracil phosphoribosyltransferase | Uracil + 5-Phospho-alpha-D-ribose 1-diphosphate => Diphosphate + UMP | cytosol | 2.4.2.9 | EC042_2699 | -
NTD2: 5'-nucleotidase (UMP) | H2O + UMP => Phosphate + Uridine | cytosol | 3.1.3.5 | EC042_2938 or EC042_4870 | -
URIK2: uridine kinase (GTP:Uridine) | Uridine + GTP => GDP + H+ + UMP | cytosol | 2.7.1.48 | EC042_2304 | -
UMPK: UMP kinase | ATP + UMP <=> ADP + UDP | cytosol | 2.7.4.14, 2.7.4.22, 2.7.4.4 | EC042_1000 or EC042_0169 | -
INSK: insosine kinase | ATP + Inosine => IMP + ADP + H+ | cytosol | 2.7.1.73 | EC042_0515 | -
AP4AS: Ap4A synthetase | 2 ATP + H+ => P1,P4-Bis(5'-adenosyl) tetraphosphate + Diphosphate | cytosol | 2.7.7 | EC042_3101 | -
AP4AH: Ap4A hydrolase | P1,P4-Bis(5'-adenosyl) tetraphosphate + H2O => 2 ADP + 2 H+ | cytosol | 3.6.1.41 | EC042_0053 | -
AP5AH: Ap5A hydrolase | P1,P5-Bis(5'-adenosyl) pentaphosphate + H2O => ADP + ATP + 2 H+ | cytosol | 3.6.1.61 | EC042_0053 | -
ATPHs: ATP amine hydrolysis (spontaneous) | ATP + H2O + H+ => Ammonium + ITP | cytosol | 3.5.4.17, 3.5.4.18 | none (spontaneous) | -
ADK4: adentylate kinase (ITP) | AMP + ITP <=> ADP + IDP | cytosol | - | EC042_0512 | -
NTP10: nucleoside-triphosphatase (ITP) | ITP + H2O => IDP + Phosphate + H+ | cytosol | 3.6.1, 3.6.1.5 | EC042_4636 or EC042_4891 | -
NTPP9: Nucleoside triphosphate pyrophosphorylase (itp) | ITP + H2O => IMP + Diphosphate + H+ | cytosol | 3.6.1.-, 3.6.1.8, 3.6.1.9 | EC042_3161 | -
CMPN: CMP nucleosidase | H2O + CMP => alpha-D-Ribose 5-phosphate + Cytosine | cytosol | 3.2.2.10 | - | -
CSND: Cytosine deaminase | Cytosine + H2O + H+ => Uracil + Ammonium | cytosol | 3.5.4.1 | EC042_0374 | -
CYTK1: cytidylate kinase (CMP) | CMP + ATP <=> CDP + ADP | cytosol | 2.7.4.14, 2.7.4.25 | EC042_1000 | -
NDPK3: nucleoside-diphosphate kinase (ATP:CDP) | CDP + ATP <=> CTP + ADP | cytosol | 2.7.4.6 | ndk or EC042_0512 | -
NTP5: nucleoside-triphosphatase (CTP) | CTP + H2O => CDP + Phosphate + H+ | cytosol | 3.6.1.15, 3.6.1.5 | EC042_4636 | -
RNDR3: ribonucleoside-diphosphate reductase (CDP) | CDP + Reduced thioredoxin => dCDP + H2O + Oxidized thioredoxin | cytosol | 1.17.4.1 | ((EC042_2474 and EC042_2475) and EC042_4158) or ((EC042_2474 and EC042_2475) and EC042_2788) | -
CYTK2: cytidylate kinase (dCMP) | ATP + dCMP <=> ADP + dCDP | cytosol | 2.7.4.13, 2.7.4.14, 2.7.4.25 | EC042_1000 | -
NDPK7: nucleoside-diphosphate kinase (ATP:dCDP) | dCDP + ATP <=> ADP + dCTP | cytosol | 2.7.4.6 | EC042_0512 or ndk | -
DCTPD: dCTP deaminase | dCTP + H2O + H+ => Ammonium + dUTP | cytosol | 3.5.4.13 | EC042_2303 | -
DUTPDP: dUTP diphosphatase | H2O + dUTP => dUMP + Diphosphate + H+ | cytosol | 3.6.1.-, 3.6.1.23, 3.6.1.9 | EC042_3946 or EC042_2494 | -
NTD1: 5'-nucleotidase (dUMP) | dUMP + H2O => Deoxyuridine + Phosphate | cytosol | 3.1.3.5, 3.1.3.89 | EC042_2532 or EC042_2938 or EC042_4870 | -
DURIK1: deoxyuridine kinase (ATP:Deoxyuridine) | Deoxyuridine + ATP => dUMP + ADP + H+ | cytosol | 2.7.1.145, 2.7.1.21 | EC042_1293 | -
TMDS: thymidylate synthase | dUMP + 5,10-Methylenetetrahydrofolate => 7,8-Dihydrofolate + dTMP | cytosol | 2.1.1.45 | EC042_3024 | -
DTMPK: dTMP kinase | ATP + dTMP <=> dTDP + ADP | cytosol | 2.7.4.12, 2.7.4.13, 2.7.4.9 | EC042_1168 | -
NDPK4: nucleoside-diphosphate kinase (ATP:dTDP) | dTDP + ATP <=> dTTP + ADP | cytosol | 2.7.4.6 | EC042_0512 or ndk | -
NTPP7: Nucleoside triphosphate pyrophosphorylase (dttp) | dTTP + H2O => Diphosphate + H+ + dTMP | cytosol | 3.6.1.19, 3.6.1.9 | EC042_2980 or EC042_2494 | -
NTD5: 5'-nucleotidase (dTMP) | H2O + dTMP => Thymidine + Phosphate | cytosol | 3.1.3.35, 3.1.3.5, 3.1.3.89 | EC042_2532 or EC042_2938 or EC042_4870 | -
TMDK1: thymidine kinase (ATP:thymidine) | Thymidine + ATP => ADP + H+ + dTMP | cytosol | 2.7.1.145, 2.7.1.21 | EC042_1293 | -
URIDK2r: uridylate kinase dUMP | dUMP + ATP <=> dUDP + ADP | cytosol | 2.7.4.13, 2.7.4.4, 2.7.4.9 | EC042_0169 | -
NDPK6: nucleoside-diphosphate kinase (ATP:dUDP) | dUDP + ATP <=> ADP + dUTP | cytosol | 2.7.4.6 | ndk or EC042_0512 | -
NTPP3: Nucleoside triphosphate pyrophosphorylase (dctp) | dCTP + H2O => dCMP + Diphosphate + H+ | cytosol | 3.6.1.12, 3.6.1.65, 3.6.1.9 | EC042_2980 or EC042_2494 or EC042_1924 | -
NTD3: 5'-nucleotidase (dCMP) | dCMP + H2O => Deoxycytidine + Phosphate | cytosol | 3.1.3.5, 3.1.3.89 | EC042_2938 or EC042_2532 | -
DCYTD: deoxycytidine deaminase | Deoxycytidine + H2O + H+ => Deoxyuridine + Ammonium | cytosol | 3.5.4.5 | EC042_2375 | -
RNDR3b: ribonucleoside-diphosphate reductase (CDP) (glutaredoxin) | glutaredoxin (reduced) + CDP => dCDP + H2O + glutaredoxin (oxidized) | cytosol | - | (EC042_0940 and (EC042_2873 and EC042_2874)) or (EC042_3920 and (EC042_2873 and EC042_2874)) or (EC042_1823 and (EC042_2873 and EC042_2874)) or (EC042_1131 and (EC042_2873 and EC042_2874)) | -
NTPP4: Nucleoside triphosphate pyrophosphorylase (ctp) | CTP + H2O => CMP + Diphosphate + H+ | cytosol | 3.6.1.65, 3.6.1.8, 3.6.1.9 | EC042_1924 or EC042_2980 | -
RNTR3c2: ribonucleoside-triphosphate reductase (CTP) (flavodoxin) | CTP + 2 H+ + 2 Flavodoxin reduced => 2 flavodoxin semi oxidized + dCTP + H2O | cytosol | - | (EC042_0712 and EC042_4298 and EC042_4716 and EC042_4715) or (EC042_3106 and EC042_4298 and EC042_4716 and EC042_4715) or (EC042_0712 and EC042_4716) or (EC042_3106 and EC042_4716) | -
GP4GH: Gp4G hydrolase | P1,P4-Bis(5'-guanosyl) tetraphosphate + H2O => 2 GDP + 2 H+ | cytosol | - | EC042_0053 | -
GTPHs: GTP amine hydrolysis (spontaneous) | H2O + H+ + GTP => XTP + Ammonium | cytosol | - | none (spontaneous) | -
NTP12: nucleoside-triphosphatase (XTP) | XTP + H2O => XDP + Phosphate + H+ | cytosol | 3.6.1 | EC042_4891 | -
NTPP11: Nucleoside triphosphate pyrophosphorylase (xtp) | XTP + H2O => Xanthosine 5'-phosphate + Diphosphate + H+ | cytosol | 3.6.1.-, 3.6.1.66 | EC042_3161 | -
GUACYC: guanylate cyclase | GTP => Diphosphate + 3',5'-Cyclic GMP | cytosol | 4.6.1.1, 4.6.1.2 | - | -
PDE4: 3',5'-cyclic-nucleotide phosphodiesterase | H2O + 3',5'-Cyclic GMP => H+ + GMP | cytosol | 3.1.4.17, 3.1.4.35 | EC042_1621 | -
NDPK1: nucleoside-diphosphate kinase (ATP:GDP) | GDP + ATP <=> ADP + GTP | cytosol | 2.7.4.6 | EC042_0512 or ndk | -
NDPK2: nucleoside-diphosphate kinase (ATP:UDP) | ATP + UDP <=> UTP + ADP | cytosol | 2.7.4.6 | EC042_0512 or ndk | -
NTPP8: Nucleoside triphosphate pyrophosphorylase (utp) | UTP + H2O => Diphosphate + H+ + UMP | cytosol | 3.6.1.8, 3.6.1.9 | EC042_2980 | -
RNTR4c2: ribonucleoside-triphosphate reductase (UTP) (flavodoxin) | UTP + 2 Flavodoxin reduced + 2 H+ => 2 flavodoxin semi oxidized + H2O + dUTP | cytosol | - | (EC042_0712 and EC042_4298 and EC042_4716 and EC042_4715) or (EC042_3106 and EC042_4298 and EC042_4716 and EC042_4715) or (EC042_0712 and EC042_4716) or (EC042_3106 and EC042_4716) | -
NNATr: nicotinate-nucleotide adenylyltransferase | ATP + Nicotinate D-ribonucleotide + H+ <=> Deamino-NAD+ + Diphosphate | cytosol | 2.7.7.1, 2.7.7.18 | EC042_0674 | -
NTD10pp: 5'-nucleotidase (XMP) | Xanthosine 5'-phosphate + H2O => Xanthosine + Phosphate | periplasm | 3.1.3.5 | EC042_0520 or EC042_4424 | -
NTD11pp: 5'-nucleotidase (IMP) | IMP + H2O => Phosphate + Inosine | periplasm | 3.1.3.5, 3.1.3.99 | EC042_0520 or EC042_4424 | -
NTD12pp: 5'-nucleotidase (dIMP) (periplasm) | dIMP + H2O => Phosphate + Deoxyinosine | periplasm | - | EC042_0520 or EC042_4424 | -
NTD1pp: 5'-nucleotidase (dUMP) | dUMP + H2O => Deoxyuridine + Phosphate | periplasm | 3.1.3.5, 3.1.3.89 | EC042_0520 or EC042_4424 | -
NTD2pp: 5'-nucleotidase (UMP) | H2O + UMP => Phosphate + Uridine | periplasm | 3.1.3.5 | EC042_0520 or EC042_4424 | -
NTD3pp: 5'-nucleotidase (dCMP) | dCMP + H2O => Deoxycytidine + Phosphate | periplasm | 3.1.3.5, 3.1.3.89 | EC042_0520 or EC042_4424 | -
NTD4: 5'-nucleotidase (CMP) | CMP + H2O => Cytidine + Phosphate | cytosol | 3.1.3.5, 3.1.3.91 | EC042_2938 | -
CYTD: cytidine deaminase | Cytidine + H2O + H+ => Uridine + Ammonium | cytosol | 3.5.4.5 | EC042_2375 | -
CYTDK2: cytidine kinase (GTP) | Cytidine + GTP => GDP + CMP + H+ | cytosol | 2.7.1.213, 2.7.1.48 | EC042_2304 | -
NTD4pp: 5'-nucleotidase (CMP) | CMP + H2O => Cytidine + Phosphate | periplasm | 3.1.3.5, 3.1.3.91 | EC042_0520 or EC042_4424 | -
NTD5pp: 5'-nucleotidase (dTMP) | dTMP + H2O => Thymidine + Phosphate | periplasm | 3.1.3.35, 3.1.3.5, 3.1.3.89 | EC042_0520 or EC042_4424 | -
NTD6pp: 5'-nucleotidase (dAMP) | H2O + dAMP => Phosphate + Deoxyadenosine | periplasm | 3.1.3.5, 3.1.3.89 | EC042_0520 or EC042_4424 | -
NTD7: 5'-nucleotidase (AMP) | AMP + H2O => Adenosine + Phosphate | cytosol | 3.1.3.5 | EC042_2938 | -
ADA: Adenosine deaminase | Adenosine + H2O + H+ => Ammonium + Inosine | cytosol | 3.5.4.4 | EC042_1791 | -
ADNK1: adenosine kinase | Adenosine + ATP => ADP + AMP + H+ | cytosol | 2.7.1.20, 2.7.1.74 | EC042_0512 | -
NTD7pp: 5'-nucleotidase (AMP) | H2O + AMP => Adenosine + Phosphate | periplasm | 3.1.3.5 | EC042_0520 or EC042_4424 | -
NTD8pp: 5'-nucleotidase (dGMP) | dGMP + H2O => Phosphate + Deoxyguanosine | periplasm | 3.1.3.5, 3.1.3.89 | EC042_0520 or EC042_4424 | -
NTD9pp: 5'-nucleotidase (GMP) | H2O + GMP => Phosphate + Guanosine | periplasm | 3.1.3.5 | EC042_0520 or EC042_4424 | -
NTP1: nucleoside-triphosphatase (ATP) | ATP + H2O => ADP + Phosphate + H+ | cytosol | 3.6.1.15, 3.6.1.3, 3.6.1.5 | EC042_0685 or EC042_4636 | -
NTP3: nucleoside-triphosphatase (GTP) | H2O + GTP => GDP + Phosphate + H+ | cytosol | 3.6.1.15, 3.6.1.5, 3.6.5.1 | EC042_4636 | -
NTP3pp: nucleoside-triphosphatase (GTP) (periplasm) | GTP + H2O => H+ + Phosphate + GDP | periplasm | 3.6.1.15, 3.6.1.5, 3.6.5.1 | EC042_1065 | -
NTPP2: Nucleoside triphosphate pyrophosphorylase (gtp) | H2O + GTP => H+ + Diphosphate + GMP | cytosol | 3.6.1.-, 3.6.1.8, 3.6.1.9 | EC042_0100 or EC042_2980 | -
NTPP6: Nucleoside triphosphate pyrophosphorylase (atp) | ATP + H2O => AMP + Diphosphate + H+ | cytosol | 3.6.1.8, 3.6.1.9 | EC042_2980 | -
NTPTP2: Nucleoside triphosphate tripolyhydrolase | H2O + GTP => Guanosine + Inorganic triphosphate | cytosol | - | EC042_0160 | -
RNDR1: ribonucleoside-diphosphate reductase (ADP) | ADP + Reduced thioredoxin => dADP + H2O + Oxidized thioredoxin | cytosol | 1.17.4.1 | ((EC042_2474 and EC042_2475) and EC042_2788) or ((EC042_2474 and EC042_2475) and EC042_4158) | -
DADK: deoxyadenylate kinase | dAMP + ATP <=> ADP + dADP | cytosol | 2.7.4.11, 2.7.4.13, 2.7.4.3 | EC042_0512 | -
NDPK8: nucleoside-diphosphate kinase (ATP:dADP) | dADP + ATP <=> ADP + dATP | cytosol | 2.7.4.6 | EC042_0512 or ndk | -
DATPHs: dATP amine hydrolysis (spontaneous) | dATP + H2O + H+ => Ammonium + dITP | cytosol | - | none (spontaneous) | -
NTP11: nucleoside-triphosphatase (dITP) | H2O + dITP => dIDP + Phosphate + H+ | cytosol | - | EC042_4891 | -
NTPP10: Nucleoside triphosphate pyrophosphorylase (ditp) | H2O + dITP => Diphosphate + dIMP + H+ | cytosol | 3.6.1.-, 3.6.1.66 | EC042_3161 | -
NTD12: 5'-nucleotidase (dIMP) | dIMP + H2O => Deoxyinosine + Phosphate | cytosol | - | EC042_2532 or EC042_2938 | -
NTPP5: Nucleoside triphosphate pyrophosphorylase (datp) | dATP + H2O => dAMP + Diphosphate + H+ | cytosol | 3.6.1.19, 3.6.1.9 | EC042_2980 or EC042_2032 | -
NTD6: 5'-nucleotidase (dAMP) | dAMP + H2O => Phosphate + Deoxyadenosine | cytosol | 3.1.3.5, 3.1.3.89 | EC042_2532 or EC042_2938 | -
DADA: Deoxyadenosine deaminase | H2O + H+ + Deoxyadenosine => Deoxyinosine + Ammonium | cytosol | 3.5.4.4 | EC042_1791 | -
RNDR1b: ribonucleoside-diphosphate reductase (ADP) (glutaredoxin) | ADP + glutaredoxin (reduced) => dADP + H2O + glutaredoxin (oxidized) | cytosol | - | (EC042_1131 and (EC042_2873 and EC042_2874)) or (EC042_3920 and (EC042_2873 and EC042_2874)) or (EC042_1823 and (EC042_2873 and EC042_2874)) or (EC042_0940 and (EC042_2873 and EC042_2874)) | -
RNDR2: ribonucleoside-diphosphate reductase (GDP) | GDP + Reduced thioredoxin => dGDP + H2O + Oxidized thioredoxin | cytosol | 1.17.4.1 | ((EC042_2474 and EC042_2475) and EC042_4158) or ((EC042_2474 and EC042_2475) and EC042_2788) | -
DGK1: deoxyguanylate kinase (dGMP:ATP) | ATP + dGMP <=> ADP + dGDP | cytosol | 2.7.4.12, 2.7.4.13, 2.7.4.8 | EC042_3981 | -
NDPK5: nucleoside-diphosphate kinase (ATP:dGDP) | dGDP + ATP <=> dGTP + ADP | cytosol | 2.7.4.6 | EC042_0512 or ndk | -
NTPP1: Nucleoside triphosphate pyrophosphorylase (dgtp) | dGTP + H2O => dGMP + Diphosphate + H+ | cytosol | 3.6.1.-, 3.6.1.19, 3.6.1.9 | EC042_0100 or EC042_2980 | -
NTD8: 5'-nucleotidase (dGMP) | dGMP + H2O => Deoxyguanosine + Phosphate | cytosol | 3.1.3.5, 3.1.3.89 | EC042_2532 or EC042_2938 | -
NTPTP1: Nucleoside triphosphate tripolyhydrolase | dGTP + H2O => Deoxyguanosine + Inorganic triphosphate | cytosol | 3.1.5.1 | EC042_0160 | -
RNDR2b: ribonucleoside-diphosphate reductase (GDP) (glutaredoxin) | glutaredoxin (reduced) + GDP => dGDP + H2O + glutaredoxin (oxidized) | cytosol | - | (EC042_0940 and (EC042_2873 and EC042_2874)) or (EC042_3920 and (EC042_2873 and EC042_2874)) or (EC042_1131 and (EC042_2873 and EC042_2874)) or (EC042_1823 and (EC042_2873 and EC042_2874)) | -
RNDR4: ribonucleoside-diphosphate reductase (UDP) | Reduced thioredoxin + UDP => dUDP + H2O + Oxidized thioredoxin | cytosol | 1.17.4.1 | ((EC042_2474 and EC042_2475) and EC042_4158) or ((EC042_2474 and EC042_2475) and EC042_2788) | -
RNDR4b: ribonucleoside-diphosphate reductase (UDP) (glutaredoxin) | glutaredoxin (reduced) + UDP => dUDP + H2O + glutaredoxin (oxidized) | cytosol | - | (EC042_0940 and (EC042_2873 and EC042_2874)) or (EC042_1131 and (EC042_2873 and EC042_2874)) or (EC042_3920 and (EC042_2873 and EC042_2874)) or (EC042_1823 and (EC042_2873 and EC042_2874)) | -
RNTR1c2: ribonucleoside-triphosphate reductase (ATP) (flavodoxin) | 2 H+ + ATP + 2 Flavodoxin reduced => 2 flavodoxin semi oxidized + dATP + H2O | cytosol | - | (EC042_0712 and EC042_4298 and EC042_4716 and EC042_4715) or (EC042_3106 and EC042_4298 and EC042_4716 and EC042_4715) or (EC042_0712 and EC042_4716) or (EC042_3106 and EC042_4716) | -
RNTR2c2: ribonucleoside-triphosphate reductase (GTP) (flavodoxin) | 2 Flavodoxin reduced + 2 H+ + GTP => 2 flavodoxin semi oxidized + dGTP + H2O | cytosol | - | (EC042_0712 and EC042_4298 and EC042_4716 and EC042_4715) or (EC042_3106 and EC042_4298 and EC042_4716 and EC042_4715) or (EC042_0712 and EC042_4716) or (EC042_3106 and EC042_4716) | -

Genes: EC042_4694, EC042_1084, EC042_1791, EC042_4018, EC042_0512, EC042_4181, EC042_3658, EC042_3325, EC042_0507, EC042_2223, EC042_0053, EC042_3101, EC042_0374, EC042_2375, EC042_2304, EC042_1000, EC042_2303, EC042_3981, EC042_1168, preA, EC042_2378, EC042_1293, EC042_4879, EC042_4881, EC042_3946, EC042_2494, EC042_0515, EC042_3095, EC042_0299, EC042_0124, EC042_3077, EC042_3078, EC042_3079, EC042_0032, EC042_1083, EC042_1671, ndk, EC042_0674, EC042_2532, EC042_2938, EC042_4870, EC042_0520, EC042_4424, EC042_0685, EC042_4636, EC042_4891, EC042_1065, EC042_0100, EC042_2980, EC042_3161, EC042_1924, EC042_2032, EC042_0160, EC042_1621, EC042_1085, EC042_4211, EC042_1087, EC042_1082, EC042_2474, EC042_2475, EC042_2788, EC042_4158, EC042_1131, EC042_2873, EC042_2874, EC042_3920, EC042_1823, EC042_0940, EC042_0712, EC042_4298, EC042_4716, EC042_4715, EC042_3106, EC042_3024, EC042_0169, EC042_2699, EC042_1086, xapA